Lahtvee2016 - Automatically generated model for S. cerevisiae - temp38_1 (BioModels MODEL1511100028): Phospholipid Biosynthesis
Organism: Saccharomyces cerevisiae
4 reactions.

1. inositol-1,4,5-triphosphate 6-kinase, nucleus (r880_OLD)
   ATP + 1D-myo-inositol 1,4,5-trisphosphate <=> ADP + 1D-myo-inositol 1,4,5,6-tetrakisphosphate  (cytosol)

2. inositol-1,4,5,6- tetrakisphosphate 3-kinase, nucleus (r879_OLD)
   ATP + 1D-myo-inositol 1,4,5,6-tetrakisphosphate <=> ADP + 1D-myo-inositol 1,3,4,5,6-pentakisphosphate  (cytosol)

3. inositol-1,3,4,5-triphosphate 6-kinase, nucleus (r878_OLD)
   ATP + 1D-myo-inositol 1,3,4,5-tetrakisphosphate <=> ADP + 1D-myo-inositol 1,3,4,5,6-pentakisphosphate  (cytosol)

4. inositol-1,4,5-trisphosphate 3-kinase, nucleus (r881_OLD)
   ATP + 1D-myo-inositol 1,4,5-trisphosphate <=> ADP + 1D-myo-inositol 1,3,4,5-tetrakisphosphate  (cytosol)